Skeletal Muscle ['T3(81437)'] (ACabbia/tissueModels-distance): O-Glycan biosynthesis
Organism: an organism or community that the file does not name
7 reactions and 20 genes.
The model file names no subsystems; reactions are grouped by the subsystem or pathway that their identifiers have in BiGG, VMH, KEGG or MetaCyc, so a group may be only a fragment of its pathway.

- protein-linked serine or threonine residue (O-glycosylation site) + UDP-N-acetyl-D-galactosamine(2-) -> 0.2 Tn antigen + H+ + UDP(3-) in the Golgi apparatus. GalNAc transferase, Golgi apparatus, encoded by HGNC:19873 or HGNC:19875 or HGNC:19877 or HGNC:21531 or HGNC:22946 or HGNC:23242 or HGNC:4123 or HGNC:4124 or HGNC:4125 or HGNC:4126 or HGNC:4127 or HGNC:4128 or HGNC:4129 or HGNC:4130 or HGNC:4131.
- Tn antigen + UDP-N-acetyl-alpha-D-glucosamine(2-) -> Core 3 + H+ + UDP(3-) in the Golgi apparatus. Core 3 beta-GlcNAc-transferase, Golgi apparatus (EC 2.4.1.147), encoded by HGNC:24141.
- Core 3 + UDP-N-acetyl-alpha-D-glucosamine(2-) -> Core 4 + H+ + UDP(3-) in the Golgi apparatus. Core 4 beta6-GalNAc-transferase, Golgi apparatus (EC 2.4.1.148), encoded by HGNC:4205.
- Tn antigen + UDP-N-acetyl-alpha-D-glucosamine(2-) -> Core 6 + H+ + UDP(3-) in the Golgi apparatus. Core 6 beta-GlcNAc-transferase A, Golgi apparatus, encoded by HGNC:4203.
- Core 6 + UDP-D-galactose(2-) -> F1alpha + H+ + UDP(3-) in the Golgi apparatus. N-acetylgalactosamine 4-beta-galactosyltransferase, Golgi apparatus, no gene assigned.
- Tn antigen + UDP-D-galactose(2-) -> T antigen (core 1) + H+ + UDP(3-) in the Golgi apparatus. N-acetylgalactosamine 3-beta-galactosyltransferase, Golgi apparatus (EC 2.4.1.122), encoded by HGNC:24337.
- T antigen (core 1) + UDP-N-acetyl-alpha-D-glucosamine(2-) -> Core 2 + H+ + UDP(3-) in the Golgi apparatus. Core 2 acetylglucosaminyltransferase, Golgi apparatus (EC 2.4.1.102), encoded by HGNC:17973 or HGNC:4203 or HGNC:4205.

Genes: HGNC:17973, HGNC:4203, HGNC:4205, HGNC:24141, HGNC:19873, HGNC:19875, HGNC:19877, HGNC:21531, HGNC:22946, HGNC:23242, HGNC:4123, HGNC:4124, HGNC:4125, HGNC:4126, HGNC:4127, HGNC:4128, HGNC:4129, HGNC:4130, HGNC:4131, HGNC:24337